One subsystem of filtered-Reactions.tbl (DriesClose/Validation-PaRMMoSaHN), a genome-scale metabolic model of an organism or community that the file does not name: 3 reactions and 3 genes.

- ATP + Acetate <-> ADP + Acetylphosphate in the cytosol. ATP:acetate phosphotransferase (EC 2.7.2.1), encoded by BPNJPA_08635. KEGG R00315; MetaNetX MNXR95269.
- H2O + 5-10-Methenyltetrahydrofolate <-> H+ + 10-Formyltetrahydrofolate in the cytosol. 5,10-Methenyltetrahydrofolate 5-hydrolase(decyclizing) (EC 3.5.4.9), encoded by BPNJPA_09025. KEGG R01655; MetaNetX MNXR101748.
- H+ + H2O + Guanine -> NH3 + XAN in the cytosol. Guanine aminohydrolase (EC 3.5.4.3), encoded by BPNJPA_10805. KEGG R01676; MetaNetX MNXR100464.

Genes: BPNJPA_08635, BPNJPA_09025, BPNJPA_10805

Subsystem: purine nucleobases degradation I (anaerobic)